Path2Models BMID000000140642: alpha-Linolenic acid metabolism
Organism: Rothia dentocariosa (strain ATCC 17931 / CDC X599 / XDIA)
4 reactions and 3 genes.
The model assigns no subsystems; reactions are grouped by the KEGG pathway of their KEGG reaction, so a group may be only a fragment of its pathway. Arrows are two-way because the pipeline did not curate directions.

1. R07897 (MNXR17656_i), EC 4.2.1.17, 4.2.1.74
   H2O + OPC4-trans-2-enoyl-CoA ⇌ OPC4-3-hydroxyacyl-CoA  (intracellular)
   Genes: MetaCyc_GHPW_611_MONOMER or MetaCyc_GHPW_612_MONOMER

2. R07893 (MNXR17652_i), EC 4.2.1.17, 4.2.1.74
   H2O + OPC6-trans-2-enoyl-CoA ⇌ OPC6-3-hydroxyacyl-CoA  (intracellular)
   Genes: MetaCyc_GHPW_611_MONOMER or MetaCyc_GHPW_612_MONOMER

3. R07889 (MNXR17648_i), EC 4.2.1.17, 4.2.1.74
   H2O + OPC8-trans-2-enoyl-CoA ⇌ OPC8-3-hydroxyacyl-CoA  (intracellular)
   Genes: MetaCyc_GHPW_611_MONOMER or MetaCyc_GHPW_612_MONOMER

4. R07902 (MNXR60559_i), EC 3.1.2.20, 3.2.1.-
   H2O + jasmonoyl-CoA ⇌ H(+) + CoA + (+)-7-iso-jasmonate  (intracellular)
   Genes: MetaCyc_GHPW_2163_MONOMER